# De Novo Triacylglycerol Biosynthesis TG(22:0/13:0/a-21:0) (SMP0109780, PW110823)

Organism: Bos taurus
Category: Metabolic
Propagated by homology from PW036950

## Summary
A triglyceride (TG, triacylglycerol, TAG, or triacylglyceride) is an ester derived from glycerol and three fatty acids. Triglycerides are the main constituents of body fat in humans and other animals, as well as vegetable fat. They are also present in the blood to enable the bidirectional transference of adipose fat and blood glucose from the liver, and are a major component of human skin oils (Wikipedia). De novo biosynthesis of triglycerides is also known as the phosphatidic acid pathway, and it is mainly associated with the liver and adipose tissue. All membrane-localized enzymes are coloured dark green in the image. First, dihydroxyacetone phosphate (or glycerone phosphate) from glycolysis is used by the cytosolic enzyme glycerol-3-phosphate dehydrogenase [NAD(+)] to synthesize sn-glycerol 3-phosphate. Second, the mitochondrial outer membrane enzyme glycerol-3-phosphate acyltransferase esterifies an acyl-group to the sn-1 position of sn-glycerol 3-phosphate to form 1-acyl-sn-glycerol 3-phosphate (lysophosphatidic acid or LPA). The next three steps are localized to the endoplasmic reticulum membrane. The enzyme 1-acyl-sn-glycerol-3-phosphate acyltransferase converts LPA into phosphatidic acid (1,2-diacyl-sn-glycerol 3-phosphate) by esterifying an acyl-group to the sn-2 position of the glycerol backbone. Next, magnesium-dependent phosphatidate phosphatase catalyzes the conversion of phosphatidic acid into diacylglycerol. Last, the enzyme diacylglycerol O-acyltransferase synthesizes triacylglycerol from diacylglycerol and a fatty acyl-CoA.

## Reactions and transport
1. NADH + Dihydroxyacetone phosphate + Hydrogen Ion => NAD + Glycerol 3-phosphate; catalysed by Glycerol-3-phosphate dehydrogenase [NAD(+)], cytoplasmic (GPD1)
2. Docosanoyl-CoA + Glycerol 3-phosphate => Coenzyme A + LPA(22:0/0:0); catalysed by Dihydroxyacetone phosphate acyltransferase (GNPAT)
3. Transport: LPA(22:0/0:0) [Mitochondrial Outer Membrane] => LPA(22:0/0:0) [Endoplasmic Reticulum Membrane]
4. Tridecanoyl-CoA + LPA(22:0/0:0) => Coenzyme A + PA(22:0/13:0); catalysed by 1-acyl-sn-glycerol-3-phosphate acyltransferase alpha (AGPAT1)
5. PA(22:0/13:0) + Water => Phosphate + DG(22:0/13:0/0:0); catalysed by Lipin 1 (LPIN1)
6. Anteisoheneicosanoyl-CoA + DG(22:0/13:0/0:0) => Coenzyme A + TG(22:0/13:0/a-21:0); catalysed by Diacylglycerol O-acyltransferase 1 (DGAT1)

## Linked pathways
Glycolysis via Dihydroxyacetone phosphate

## Proteins
Glycerol-3-phosphate dehydrogenase [NAD(+)], cytoplasmic (GPD1, Q5EA88); Dihydroxyacetone phosphate acyltransferase (GNPAT, A4IF87); Lipin 1 (LPIN1, E1BPE8); Diacylglycerol O-acyltransferase 1 (DGAT1, Q8MK44); 1-acyl-sn-glycerol-3-phosphate acyltransferase alpha (AGPAT1, Q95JH2)

## Metabolites
Anteisoheneicosanoyl-CoA; Coenzyme A; DG(22:0/13:0/0:0); Dihydroxyacetone phosphate; Docosanoyl-CoA; Glycerol 3-phosphate; Hydrogen Ion; LPA(22:0/0:0); NAD; NADH; PA(22:0/13:0); Phosphate; TG(22:0/13:0/a-21:0); Tridecanoyl-CoA; Water

## References
PMID 8944226